Fatty acid degradation - Staphylococcus aureus subsp. aureus MSSA476 (MSSA)
KEGG pathway sas00071
Organism: Staphylococcus aureus subsp. aureus MSSA476 (MSSA) (Prokaryotes > Bacteria > Bacilli > Staphylococcus)
Derived from the reference map by orthology, which does not show that the pathway is active here.
Class: Metabolism > Lipid metabolism

Reactions
(S)-3-Hydroxyhexadecanoyl-CoA <=> 3-Oxopalmitoyl-CoA. (S)-3-Hydroxyhexadecanoyl-CoA + NAD+ <=> 3-Oxopalmitoyl-CoA + NADH + H+ (R04737, EC 1.1.1.35). Catalysed by 3-hydroxyacyl-CoA dehydrogenase: SAS0208.
3-Oxopalmitoyl-CoA <=> Tetradecanoyl-CoA + Acetyl-CoA. Tetradecanoyl-CoA + Acetyl-CoA <=> CoA + 3-Oxopalmitoyl-CoA (R03991, EC 2.3.1.16). Catalysed by acetyl-CoA acyltransferase: SAS0207.
(S)-3-Hydroxytetradecanoyl-CoA <=> 3-Oxotetradecanoyl-CoA. (S)-3-Hydroxytetradecanoyl-CoA + NAD+ <=> 3-Oxotetradecanoyl-CoA + NADH (R04739, EC 1.1.1.35). Catalysed by 3-hydroxyacyl-CoA dehydrogenase: SAS0208.
3-Oxotetradecanoyl-CoA <=> Lauroyl-CoA + Acetyl-CoA. Lauroyl-CoA + Acetyl-CoA <=> CoA + 3-Oxotetradecanoyl-CoA (R03858, EC 2.3.1.16). Catalysed by acetyl-CoA acyltransferase: SAS0207.
(S)-3-Hydroxydodecanoyl-CoA <=> 3-Oxododecanoyl-CoA. (S)-3-Hydroxydodecanoyl-CoA + NAD+ <=> 3-Oxododecanoyl-CoA + NADH + H+ (R04741, EC 1.1.1.35). Catalysed by 3-hydroxyacyl-CoA dehydrogenase: SAS0208.
3-Oxododecanoyl-CoA <=> Decanoyl-CoA + Acetyl-CoA. Decanoyl-CoA + Acetyl-CoA <=> CoA + 3-Oxododecanoyl-CoA (R04742, EC 2.3.1.16). Catalysed by acetyl-CoA acyltransferase: SAS0207.
(S)-Hydroxydecanoyl-CoA <=> 3-Oxodecanoyl-CoA. (S)-Hydroxydecanoyl-CoA + NAD+ <=> 3-Oxodecanoyl-CoA + NADH + H+ (R04743, EC 1.1.1.35). Catalysed by 3-hydroxyacyl-CoA dehydrogenase: SAS0208.
3-Oxodecanoyl-CoA <=> Octanoyl-CoA + Acetyl-CoA. Octanoyl-CoA + Acetyl-CoA <=> CoA + 3-Oxodecanoyl-CoA (R03778, EC 2.3.1.16). Catalysed by acetyl-CoA acyltransferase: SAS0207.
(S)-3-Hydroxyoctanoyl-CoA <=> 3-Oxooctanoyl-CoA. (S)-3-Hydroxyoctanoyl-CoA + NAD+ <=> 3-Oxooctanoyl-CoA + NADH + H+ (R04745, EC 1.1.1.35). Catalysed by 3-hydroxyacyl-CoA dehydrogenase: SAS0208.
3-Oxooctanoyl-CoA <=> Hexanoyl-CoA + Acetyl-CoA. Hexanoyl-CoA + Acetyl-CoA <=> CoA + 3-Oxooctanoyl-CoA (R04747, EC 2.3.1.16). Catalysed by acetyl-CoA acyltransferase: SAS0207.
(S)-Hydroxyhexanoyl-CoA <=> 3-Oxohexanoyl-CoA. (S)-Hydroxyhexanoyl-CoA + NAD+ <=> 3-Oxohexanoyl-CoA + NADH + H+ (R04748, EC 1.1.1.35). Catalysed by 3-hydroxyacyl-CoA dehydrogenase: SAS0208.
3-Oxohexanoyl-CoA <=> Butanoyl-CoA + Acetyl-CoA. Acetyl-CoA + Butanoyl-CoA <=> CoA + 3-Oxohexanoyl-CoA (R01177, EC 2.3.1.16, 2.3.1.9). Catalysed by acetyl-CoA C-acetyltransferase: SAS0330, SAS0534; acetyl-CoA acyltransferase: SAS0207.
(S)-3-Hydroxybutanoyl-CoA <=> Acetoacetyl-CoA. (S)-3-Hydroxybutanoyl-CoA + NAD+ <=> Acetoacetyl-CoA + NADH + H+ (R01975, EC 1.1.1.35). Catalysed by 3-hydroxyacyl-CoA dehydrogenase: SAS0208.
Acetoacetyl-CoA <=> Acetyl-CoA. 2 Acetyl-CoA <=> CoA + Acetoacetyl-CoA (R00238, EC 2.3.1.16, 2.3.1.9). Catalysed by acetyl-CoA C-acetyltransferase: SAS0330, SAS0534; acetyl-CoA acyltransferase: SAS0207.
Hexadecanoic acid <=> Palmitoyl-CoA. ATP + Hexadecanoic acid + CoA <=> AMP + Palmitoyl-CoA + Diphosphate (R01280, EC 6.2.1.3). Catalysed by long-chain-fatty-acid---CoA ligase: SAS0210.
Glutaryl-CoA => Crotonoyl-CoA. Glutaryl-CoA + FAD <=> FADH2 + Crotonoyl-CoA + CO2 (R02487, EC 1.3.8.6). Catalysed by glutaryl-CoA dehydrogenase: SAS0209.
Primary alcohol <=> Aldehyde. Primary alcohol + NAD+ <=> Aldehyde + NADH + H+ (R00623, EC 1.1.1.1). Catalysed by acetaldehyde dehydrogenase / alcohol dehydrogenase: SAS0123; alcohol dehydrogenase, propanol-preferring: SAS0573.
Aldehyde <=> Fatty acid. Aldehyde + NAD+ + H2O <=> Fatty acid + NADH + H+ (R00631, EC 1.2.1.3). Catalysed by aldehyde dehydrogenase (NAD+): SAS0142, SAS2025.

Modules complete in this genome
beta-Oxidation, acyl-CoA synthesis (M00086)
